A KEGG organism pathway
Organism: Listeria monocytogenes 07PF0776 (serotype 4b) (Prokaryotes > Bacteria > Bacilli > Listeria) (part 2 of 2)
Projected from a reference pathway through KEGG orthologs, so not all of it need apply to this organism.

Further reactions
trans,trans-Farnesyl diphosphate <=> all-trans-Heptaprenyl diphosphate. trans,trans-Farnesyl diphosphate + 4 Isopentenyl diphosphate <=> all-trans-Heptaprenyl diphosphate + 4 Diphosphate (R09247, EC 2.5.1.30). Catalysed by heptaprenyl diphosphate synthase component 1: MUO_09910; heptaprenyl diphosphate synthase component 2: MUO_09900.
Acyl-carrier protein + Malonyl-CoA <=> Malonyl-[acyl-carrier protein]. Malonyl-CoA + Acyl-carrier protein <=> CoA + Malonyl-[acyl-carrier protein] (R01626, EC 2.3.1.39). Catalysed by [acyl-carrier-protein] S-malonyltransferase: MUO_09285.
Acetyl-CoA <=> Malonyl-CoA. ATP + Acetyl-CoA + HCO3- <=> ADP + Orthophosphate + Malonyl-CoA (R00742, EC 6.4.1.2). Catalysed by acetyl-CoA carboxylase, biotin carboxylase subunit: MUO_07005; acetyl-CoA carboxylase carboxyl transferase subunit alpha: MUO_08090; acetyl-CoA carboxylase carboxyl transferase subunit beta: MUO_08095; acetyl-CoA carboxylase biotin carboxyl carrier protein: MUO_07000.
Acetate <=> Acetyl-CoA. ATP + Acetate + CoA <=> AMP + Diphosphate + Acetyl-CoA (R00235, EC 6.2.1.1). Catalysed by acetyl-CoA synthetase: MUO_13620.
cis-beta-D-Glucosyl-2-hydroxycinnamate <=> cis-2-Hydroxycinnamate. cis-beta-D-Glucosyl-2-hydroxycinnamate + H2O <=> cis-2-Hydroxycinnamate + D-Glucose (R04998, EC 3.2.1.21). Catalysed by beta-glucosidase: MUO_08885, MUO_13980; beta-glucosidase: MUO_02035.
Malonyl-CoA <=> Dodecanoyl-[acyl-carrier protein]. Malonyl-CoA + Acetyl-CoA <=> Dodecanoyl-[acyl-carrier protein] (R11671). Catalysed by 3-oxoacyl-[acyl-carrier protein] reductase: MUO_07195, MUO_09280, fabG2 (MUO_14145); enoyl-[acyl-carrier protein] reductase I: MUO_05120; [acyl-carrier-protein] S-malonyltransferase: MUO_09285.
L-Aspartate <=> Oxaloacetate. L-Aspartate + 2-Oxoglutarate <=> Oxaloacetate + L-Glutamate (R00355, EC 2.6.1.1). Catalysed by aspartate aminotransferase: MUO_09735.
Phosphoenolpyruvate + Glycerone <=> Pyruvate + Glycerone phosphate (R01012, EC 2.7.1.121). Catalysed by phosphoenolpyruvate---glycerone phosphotransferase subunit DhaK: MUO_01925, MUO_13490.
sn-Glycerol 1-phosphate <=> Heptaprenylglyceryl phosphate. sn-Glycerol 1-phosphate + all-trans-Heptaprenyl diphosphate <=> Heptaprenylglyceryl phosphate + Diphosphate (R12699, EC 2.5.1.-). Catalysed by heptaprenylglyceryl phosphate synthase: MUO_09040.
Heptaprenylglycerol <=> Diacetylheptaprenylglycerol. Heptaprenylglycerol + 2 Acetyl-CoA <=> Diacetylheptaprenylglycerol + 2 CoA (R12701, EC 2.3.1.-). Catalysed by heptaprenylglycerol acetyltransferase: MUO_12380.
Pyruvate <=> Phosphoenolpyruvate. ATP + Pyruvate <=> ADP + Phosphoenolpyruvate (R00200, EC 2.7.1.40). Catalysed by pyruvate kinase: MUO_08080.
Pyruvate <=> Acetyl-CoA. Pyruvate + CoA + NAD+ <=> Acetyl-CoA + CO2 + NADH + H+ (R00209, EC 1.2.1.104). Catalysed by pyruvate dehydrogenase E1 component subunit alpha: MUO_05535; pyruvate dehydrogenase E1 component subunit beta: MUO_05540; dihydrolipoyl dehydrogenase: MUO_05550, MUO_07075; pyruvate dehydrogenase E2 component (dihydrolipoyllysine-residue acetyltransferase): MUO_05545.
Pyruvate <=> Acetyl-CoA. 2 Reduced ferredoxin + Acetyl-CoA + CO2 + 2 H+ <=> 2 Oxidized ferredoxin + Pyruvate + CoA (R01196, EC 1.2.7.1). Catalysed by pyruvate-ferredoxin/flavodoxin oxidoreductase: MUO_04405.
L-Tyrosine <=> 3-(4-Hydroxyphenyl)pyruvate. L-Tyrosine + 2-Oxoglutarate <=> 3-(4-Hydroxyphenyl)pyruvate + L-Glutamate (R00734, EC 2.6.1.1, 2.6.1.9). Catalysed by aspartate aminotransferase: MUO_09735; histidinol-phosphate aminotransferase: MUO_09875.
Dimethylallyl diphosphate <=> tRNA containing 6-isopentenyladenosine. Dimethylallyl diphosphate + tRNA adenine <=> Diphosphate + tRNA containing 6-isopentenyladenosine (R01122, EC 2.5.1.75). Catalysed by tRNA dimethylallyltransferase: miaA (MUO_06695).
Dimethylallyl diphosphate <=> 1-Hydroxy-2-methyl-2-butenyl 4-diphosphate. Dimethylallyl diphosphate + 2 Oxidized ferredoxin + H2O <=> 1-Hydroxy-2-methyl-2-butenyl 4-diphosphate + 2 Reduced ferredoxin + 2 H+ (R08210, EC 1.17.7.4). Catalysed by 4-hydroxy-3-methylbut-2-en-1-yl diphosphate reductase: ispH.
Menaquinone <=> Menaquinol. Menaquinone + H+ + NADH <=> Menaquinol + NAD+ (R02964, EC 1.6.5.2). Catalysed by NAD(P)H dehydrogenase (quinone): MUO_09190; NAD(P)H dehydrogenase (quinone): MUO_02470.
Phylloquinol <=> Phylloquinone. Phylloquinone + NADH + H+ <=> Phylloquinol + NAD+ (R03816, EC 1.6.5.2). Catalysed by NAD(P)H dehydrogenase (quinone): MUO_09190; NAD(P)H dehydrogenase (quinone): MUO_02470.
(S)-2-Acetolactate <=> (R)-Acetoin. (S)-2-Acetolactate <=> (R)-Acetoin + CO2 (R02948, EC 4.1.1.5). Catalysed by acetolactate decarboxylase: MUO_10180.
2-Oxoglutarate <=> Succinyl-CoA. 2-Oxoglutarate + CoA + NAD+ <=> Succinyl-CoA + CO2 + NADH + H+ (R08549, EC 1.2.1.105). Catalysed by dihydrolipoyl dehydrogenase: MUO_05550, MUO_07075.
L-Glutamate <=> 2-Oxoglutarate. 2 L-Glutamate + NADP+ <=> L-Glutamine + 2-Oxoglutarate + NADPH + H+ (R00114, EC 1.4.1.13). Catalysed by glutamate synthase (NADPH) large chain: MUO_08910; glutamate synthase (NADPH) small chain: gltD (MUO_08905).
L-Glutamate <=> L-Glutamyl 5-phosphate. ATP + L-Glutamate <=> ADP + L-Glutamyl 5-phosphate (R00239, EC 2.7.2.11). Catalysed by glutamate 5-kinase: MUO_06530.
L-Glutamate <=> N-Acetyl-L-glutamate. Acetyl-CoA + L-Glutamate <=> CoA + N-Acetyl-L-glutamate (R00259, EC 2.3.1.1). Catalysed by glutamate N-acetyltransferase / amino-acid N-acetyltransferase: argJ (MUO_08180).
N-Acetyl-L-glutamate <=> N-Acetyl-L-glutamate 5-phosphate. ATP + N-Acetyl-L-glutamate <=> ADP + N-Acetyl-L-glutamate 5-phosphate (R02649, EC 2.7.2.8). Catalysed by acetylglutamate kinase: MUO_08175.
Uroporphyrinogen I <=> Coproporphyrinogen I. Uroporphyrinogen I <=> Coproporphyrinogen I + 4 CO2 (R04972, EC 4.1.1.37). Catalysed by uroporphyrinogen decarboxylase: hemE.
Coproporphyrinogen III <=> Coproporphyrin III. Coproporphyrinogen III + 3 Oxygen <=> Coproporphyrin III + 3 Hydrogen peroxide (R04178, EC 1.3.3.15). Catalysed by protoporphyrinogen/coproporphyrinogen III oxidase: MUO_04685.
Heme <=> Heme O. Heme + H2O + trans,trans-Farnesyl diphosphate <=> Heme O + Diphosphate (R07411, EC 2.5.1.141). Catalysed by heme o synthase: MUO_10555.
Heme O <=> Heme A. Heme O + H2O + 2 Acceptor <=> Heme A + 2 Reduced acceptor (R07412, EC 1.17.99.9). Catalysed by heme a synthase: MUO_10560.
Heme <=> 5-Oxo-delta-bilirubin. Heme + 5 Reduced acceptor + 4 Oxygen <=> 5-Oxo-delta-bilirubin + Fe2+ + Formaldehyde + 5 Acceptor + 4 H2O (R10468, EC 1.14.99.48). Catalysed by heme oxygenase (staphylobilin-producing): MUO_02665.
3-Phospho-D-glycerate <=> 3-Phospho-D-glyceroyl phosphate. ATP + 3-Phospho-D-glycerate <=> ADP + 3-Phospho-D-glyceroyl phosphate (R01512, EC 2.7.2.3). Catalysed by phosphoglycerate kinase: pgk (MUO_12270).
3-Phospho-D-glycerate <=> 3-Phosphonooxypyruvate. 3-Phospho-D-glycerate + NAD+ <=> 3-Phosphonooxypyruvate + NADH + H+ (R01513, EC 1.1.1.95). Catalysed by D-3-phosphoglycerate dehydrogenase / 2-oxoglutarate reductase: MUO_14190.
L-Serine <=> Pyruvate. L-Serine <=> Pyruvate + Ammonia (R00220, EC 4.3.1.17, 4.3.1.19). Catalysed by L-serine dehydratase: MUO_09305, MUO_09310; threonine dehydratase: MUO_10175.
O-Phospho-L-serine <=> 3-Phosphonooxypyruvate. O-Phospho-L-serine + 2-Oxoglutarate <=> 3-Phosphonooxypyruvate + L-Glutamate (R04173, EC 2.6.1.52). Catalysed by phosphoserine aminotransferase: MUO_14195.
L-Cystathionine <=> L-Homocysteine. L-Cystathionine + H2O <=> L-Homocysteine + Ammonia + Pyruvate (R01286, EC 4.4.1.13). Catalysed by cysteine-S-conjugate beta-lyase: MUO_08635; cysteine-S-conjugate beta-lyase: MUO_11835.
L-Homocysteine <=> L-Methionine. 5-Methyltetrahydrofolate + L-Homocysteine <=> Tetrahydrofolate + L-Methionine (R00946, EC 2.1.1.13). Catalysed by methionine synthase / methylenetetrahydrofolate reductase (NADH): MUO_08630.
2-(2'-Methylthio)ethylmalic acid <=> 3-(2'-Methylthio)ethylmalic acid (R08620, EC 4.2.1.170). Catalysed by 3-isopropylmalate/(R)-2-methylmalate dehydratase large subunit: MUO_10165.
2-Oxo-5-methylthiopentanoic acid <=> Homomethionine. 2-Oxo-5-methylthiopentanoic acid + L-Amino acid <=> Homomethionine + 2-Oxo acid (R08622, EC 2.6.1.-). Catalysed by branched-chain amino acid aminotransferase: MUO_05165.
L-Homocysteine <=> L-Methionine. 5-Methyltetrahydropteroyltri-L-glutamate + L-Homocysteine <=> Tetrahydropteroyltri-L-glutamate + L-Methionine (R04405, EC 2.1.1.14). Catalysed by 5-methyltetrahydropteroyltriglutamate--homocysteine methyltransferase: MUO_08645.
D-Glycerate <=> 2-Phospho-D-glycerate. D-Glycerate + ATP <=> 2-Phospho-D-glycerate + ADP (R08572, EC 2.7.1.165). Catalysed by glycerate 2-kinase: MUO_13740, MUO_14230.
2-Phospho-D-glycerate <=> Phosphoenolpyruvate. 2-Phospho-D-glycerate <=> Phosphoenolpyruvate + H2O (R00658, EC 4.2.1.11). Catalysed by enolase 1/2/3: eno (MUO_12255).
2-Phospho-D-glycerate <=> 3-Phospho-D-glycerate (R01518, EC 5.4.2.11, 5.4.2.12). Catalysed by 2,3-bisphosphoglycerate-dependent phosphoglycerate mutase: MUO_11320; 2,3-bisphosphoglycerate-independent phosphoglycerate mutase: MUO_12260.
Ammonia <=> Carbamoyl phosphate. ATP + Ammonia + HCO3- <=> ADP + Carbamoyl phosphate + H2O (R00150, EC 2.7.2.2). Catalysed by carbamate kinase: MUO_00245.
Ammonia <=> L-Glutamine. L-Glutamine + H2O <=> L-Glutamate + Ammonia (R00256, EC 3.5.1.2, 6.3.5.5). Catalysed by carbamoyl-phosphate synthase large subunit: carB; carbamoyl-phosphate synthase small subunit: MUO_09425; phosphoribosylformylglycinamidine synthase subunit PurQ / glutaminase: MUO_09090.
L-Proline <=> (S)-1-Pyrroline-5-carboxylate. L-Proline + NAD+ <=> (S)-1-Pyrroline-5-carboxylate + NADH + H+ (R01248, EC 1.5.1.2). Catalysed by pyrroline-5-carboxylate reductase: MUO_02140, MUO_07160.
L-Proline <=> (S)-1-Pyrroline-5-carboxylate. L-Proline + NADP+ <=> (S)-1-Pyrroline-5-carboxylate + NADPH + H+ (R01251, EC 1.5.1.2). Catalysed by pyrroline-5-carboxylate reductase: MUO_02140, MUO_07160.
ATP + Glycerol <=> ADP + sn-Glycerol 3-phosphate (R00847, EC 2.7.1.30). Catalysed by glycerol kinase: MUO_05445, glpK (MUO_07920).
Links Glycerol and Glycerone. Glycerol + NAD+ <=> Glycerone + NADH + H+ (R01034, EC 1.1.1.6). Catalysed by glycerol dehydrogenase: MUO_01905.
Phosphatidate <=> CDP-diacylglycerol. CTP + Phosphatidate <=> Diphosphate + CDP-diacylglycerol (R01799, EC 2.7.7.41). Catalysed by phosphatidate cytidylyltransferase: MUO_06800.
Phosphatidate <=> 1-Acyl-sn-glycerol 3-phosphate. Phosphatidate + CoA <=> 1-Acyl-sn-glycerol 3-phosphate + Acyl-CoA (R02241, EC 2.3.1.51). Catalysed by 1-acyl-sn-glycerol-3-phosphate acyltransferase: MUO_08460.
Phosphatidylcholine <=> 1,2-Diacyl-sn-glycerol. Phosphatidylcholine + H2O <=> 1,2-Diacyl-sn-glycerol + Choline phosphate (R01312, EC 3.1.4.3). Catalysed by phospholipase C: MUO_01170.
1,2-Diacyl-sn-glycerol <=> Phosphatidate. ATP + 1,2-Diacyl-sn-glycerol <=> ADP + Phosphatidate (R02240, EC 2.7.1.107). Catalysed by diacylglycerol kinase (ATP): MUO_09005.
Phosphatidylethanolamine <=> 1,2-Diacyl-sn-glycerol. Phosphatidylethanolamine + H2O <=> 1,2-Diacyl-sn-glycerol + Ethanolamine phosphate (R02052, EC 3.1.4.3). Catalysed by phospholipase C: MUO_01170.
ADP <=> ATP. ATP + NDP <=> ADP + Nucleoside triphosphate (R00331, EC 2.7.4.6). Catalysed by nucleoside-diphosphate kinase: ndk (MUO_09895).
N-Acetyl-L-glutamate 5-semialdehyde <=> N-Acetyl-L-glutamate 5-phosphate. N-Acetyl-L-glutamate 5-semialdehyde + Orthophosphate + NADP+ <=> N-Acetyl-L-glutamate 5-phosphate + NADPH + H+ (R03443, EC 1.2.1.38). Catalysed by N-acetyl-gamma-glutamyl-phosphate reductase: argC (MUO_08185).
sn-Glycerol 3-phosphate <=> Glycerone phosphate. sn-Glycerol 3-phosphate + NAD+ <=> Glycerone phosphate + NADH + H+ (R00842, EC 1.1.1.94). Catalysed by glycerol-3-phosphate dehydrogenase (NAD(P)+): gpsA (MUO_09930).
sn-Glycerol 3-phosphate <=> Glycerone phosphate. sn-Glycerol 3-phosphate + NADP+ <=> Glycerone phosphate + NADPH + H+ (R00844, EC 1.1.1.94). Catalysed by glycerol-3-phosphate dehydrogenase (NAD(P)+): gpsA.
sn-Glycerol 3-phosphate <=> Glycerone phosphate. sn-Glycerol 3-phosphate + FAD <=> Glycerone phosphate + FADH2 (R00848, EC 1.1.5.3). Catalysed by glycerol-3-phosphate dehydrogenase: MUO_06690.
sn-Glycerol 3-phosphate <=> 1-Acyl-sn-glycerol 3-phosphate. Acyl phosphate + sn-Glycerol 3-phosphate <=> 1-Acyl-sn-glycerol 3-phosphate + Orthophosphate (R12241, EC 2.3.1.275). Catalysed by acyl phosphate:glycerol-3-phosphate acyltransferase: MUO_06650.
D-Ribulose 5-phosphate <=> D-Xylulose 5-phosphate (R01529, EC 5.1.3.1). Catalysed by ribulose-phosphate 3-epimerase: MUO_02750, MUO_02780, MUO_09335, MUO_13310, MUO_13320.
2-Polyprenyl-6-methoxy-1,4-benzoquinone <=> 2-Polyprenyl-3-methyl-6-methoxy-1,4-benzoquinone. 2-Polyprenyl-6-methoxy-1,4-benzoquinone + S-Adenosyl-L-methionine <=> 2-Polyprenyl-3-methyl-6-methoxy-1,4-benzoquinone + S-Adenosyl-L-homocysteine (R08774). Catalysed by demethylmenaquinone methyltransferase / 2-methoxy-6-polyprenyl-1,4-benzoquinol methylase: ubiE.
D-Fructose 6-phosphate <=> D-Fructose 1,6-bisphosphate. ATP + D-Fructose 6-phosphate <=> ADP + D-Fructose 1,6-bisphosphate (R00756, EC 2.7.1.11). Catalysed by 6-phosphofructokinase 1: MUO_08085.
D-Fructose 1,6-bisphosphate <=> Glycerone phosphate + D-Glyceraldehyde 3-phosphate (R01068, EC 4.1.2.13). Catalysed by fructose-bisphosphate aldolase, class II: MUO_01985, MUO_10950, MUO_10955.
D-Glyceraldehyde 3-phosphate <=> Glycerone phosphate (R01015, EC 5.3.1.1). Catalysed by triosephosphate isomerase (TIM): MUO_01915, tpiA (MUO_12265).
D-Glyceraldehyde 3-phosphate <=> 3-Phospho-D-glyceroyl phosphate. D-Glyceraldehyde 3-phosphate + Orthophosphate + NAD+ <=> 3-Phospho-D-glyceroyl phosphate + NADH + H+ (R01061, EC 1.2.1.12). Catalysed by glyceraldehyde 3-phosphate dehydrogenase (phosphorylating): MUO_12275.
D-Glyceraldehyde 3-phosphate + D-Fructose 6-phosphate <=> D-Erythrose 4-phosphate + D-Xylulose 5-phosphate. D-Fructose 6-phosphate + D-Glyceraldehyde 3-phosphate <=> D-Erythrose 4-phosphate + D-Xylulose 5-phosphate (R01067, EC 2.2.1.1). Catalysed by transketolase: MUO_01895, MUO_05435, MUO_05440, MUO_06750, MUO_13315.
D-Glyceraldehyde 3-phosphate + Sedoheptulose 7-phosphate <=> D-Xylulose 5-phosphate + D-Ribose 5-phosphate. Sedoheptulose 7-phosphate + D-Glyceraldehyde 3-phosphate <=> D-Ribose 5-phosphate + D-Xylulose 5-phosphate (R01641, EC 2.2.1.1). Catalysed by transketolase: MUO_01895, MUO_05435, MUO_05440, MUO_06750, MUO_13315.
D-Ribose 5-phosphate <=> 5-Phospho-alpha-D-ribose 1-diphosphate. ATP + D-Ribose 5-phosphate <=> AMP + 5-Phospho-alpha-D-ribose 1-diphosphate (R01049, EC 2.7.6.1). Catalysed by ribose-phosphate pyrophosphokinase: MUO_01140, MUO_02800.
D-Ribose 5-phosphate <=> D-Ribulose 5-phosphate (R01056, EC 5.3.1.6). Catalysed by ribose 5-phosphate isomerase A: MUO_05150; ribose 5-phosphate isomerase B: MUO_01910, MUO_02745, MUO_13325, MUO_13385.
D-Glyceraldehyde 3-phosphate + Sedoheptulose 7-phosphate <=> D-Erythrose 4-phosphate + D-Fructose 6-phosphate. Sedoheptulose 7-phosphate + D-Glyceraldehyde 3-phosphate <=> D-Erythrose 4-phosphate + D-Fructose 6-phosphate (R08575, EC 2.2.1.2). Catalysed by transaldolase: MUO_01900, MUO_13775.
D-Fructose 6-phosphate <=> D-Fructose 1,6-bisphosphate. D-Fructose 1,6-bisphosphate + H2O <=> D-Fructose 6-phosphate + Orthophosphate (R00762, EC 3.1.3.11). Catalysed by fructose-1,6-bisphosphatase III: MUO_04410.
2-Oxoadipate <=> Glutaryl-CoA. 2-Oxoadipate + CoA + NAD+ <=> Glutaryl-CoA + CO2 + NADH + H+ (R01933, EC 1.2.1.-). Catalysed by dihydrolipoyl dehydrogenase: MUO_05550, MUO_07075.
Indole <=> L-Tryptophan. L-Serine + Indole <=> L-Tryptophan + H2O (R00674, EC 4.2.1.20). Catalysed by tryptophan synthase alpha chain: trpA; tryptophan synthase beta chain: MUO_08365.
2,3,4,5-Tetrahydrodipicolinate <=> N-Acetyl-L-2-amino-6-oxopimelate. 2,3,4,5-Tetrahydrodipicolinate + Acetyl-CoA + H2O <=> N-Acetyl-L-2-amino-6-oxopimelate + CoA (R04364, EC 2.3.1.89). Catalysed by tetrahydrodipicolinate N-acetyltransferase: MUO_05330.
L-Arginine <=> L-Citrulline. L-Arginine + H2O <=> L-Citrulline + Ammonia (R00552, EC 3.5.3.6). Catalysed by arginine deiminase: MUO_00265.
Agmatine <=> N-Carbamoylputrescine. Agmatine + H2O <=> N-Carbamoylputrescine + Ammonia (R01416, EC 3.5.3.12). Catalysed by agmatine deiminase: MUO_00240, MUO_00250.
Prephenate <=> 3-(4-Hydroxyphenyl)pyruvate. Prephenate + NAD+ <=> 3-(4-Hydroxyphenyl)pyruvate + CO2 + NADH + H+ (R01728, EC 1.3.1.12). Catalysed by prephenate dehydrogenase: MUO_09870.
Isocitrate <=> Oxalosuccinate. Isocitrate + NADP+ <=> Oxalosuccinate + NADPH + H+ (R01899, EC 1.1.1.42). Catalysed by isocitrate dehydrogenase: MUO_08060.
Oxalosuccinate <=> 2-Oxoglutarate. Oxalosuccinate <=> 2-Oxoglutarate + CO2 (R00268, EC 1.1.1.42). Catalysed by isocitrate dehydrogenase: MUO_08060.
(S)-Malate <=> Fumarate. (S)-Malate <=> Fumarate + H2O (R01082, EC 4.2.1.2). Catalysed by fumarate hydratase, class II: fumC (MUO_11420).
D-Glucose 1-phosphate <=> alpha-D-Glucose 6-phosphate (R00959, EC 5.4.2.2). Catalysed by phosphoglucomutase: MUO_12355.
alpha-D-Glucose 6-phosphate <=> beta-D-Glucose 6-phosphate (R02739, EC 5.3.1.9). Catalysed by glucose-6-phosphate isomerase: pgi (MUO_11820).
beta-D-Glucose 6-phosphate <=> D-Glucono-1,5-lactone 6-phosphate. beta-D-Glucose 6-phosphate + NADP+ <=> D-Glucono-1,5-lactone 6-phosphate + NADPH + H+ (R02736, EC 1.1.1.363, 1.1.1.49). Catalysed by glucose-6-phosphate 1-dehydrogenase: MUO_10110.
D-Glucono-1,5-lactone 6-phosphate <=> 6-Phospho-D-gluconate. D-Glucono-1,5-lactone 6-phosphate + H2O <=> 6-Phospho-D-gluconate (R02035, EC 3.1.1.31). Catalysed by 6-phosphogluconolactonase: MUO_03040.
6-Phospho-D-gluconate <=> D-Ribulose 5-phosphate. 6-Phospho-D-gluconate + NADP+ <=> D-Ribulose 5-phosphate + CO2 + NADPH + H+ (R01528, EC 1.1.1.44). Catalysed by 6-phosphogluconate dehydrogenase: MUO_07105.
6-Phospho-D-gluconate <=> D-Ribulose 5-phosphate. 6-Phospho-D-gluconate + NAD+ <=> D-Ribulose 5-phosphate + CO2 + NADH + H+ (R10221, EC 1.1.1.343). Catalysed by 6-phosphogluconate dehydrogenase: MUO_07105.
beta-D-Glucose 6-phosphate <=> D-Glucono-1,5-lactone 6-phosphate. beta-D-Glucose 6-phosphate + NAD+ <=> D-Glucono-1,5-lactone 6-phosphate + NADH + H+ (R10907, EC 1.1.1.363). Catalysed by glucose-6-phosphate 1-dehydrogenase: MUO_10110.
alpha-D-Glucose 6-phosphate <=> beta-D-Fructose 6-phosphate (R02740, EC 5.3.1.9). Catalysed by glucose-6-phosphate isomerase: pgi.
alpha-D-Glucose 6-phosphate <=> D-Fructose 6-phosphate (R13199, EC 5.3.1.9). Catalysed by glucose-6-phosphate isomerase: pgi.
D-Glucose 1-phosphate <=> D-Glucose 6-phosphate (R08639, EC 5.4.2.2). Catalysed by phosphoglucomutase: MUO_12355.
D-Glucose 6-phosphate <=> D-Glucose. ATP + D-Glucose <=> ADP + D-Glucose 6-phosphate (R00299, EC 2.7.1.2). Catalysed by glucokinase: MUO_06915.
D-Gluconic acid <=> 6-Phospho-D-gluconate. ATP + D-Gluconic acid <=> ADP + 6-Phospho-D-gluconate (R01737, EC 2.7.1.12). Catalysed by gluconokinase: MUO_13580.
D-Glucose 6-phosphate <=> D-Fructose 6-phosphate (R00771, EC 5.3.1.9). Catalysed by glucose-6-phosphate isomerase: pgi.
1D-myo-Inositol 3-phosphate <=> myo-Inositol. 1D-myo-Inositol 3-phosphate + H2O <=> myo-Inositol + Orthophosphate (R01187, EC 3.1.3.25). Catalysed by myo-inositol-1(or 4)-monophosphatase: MUO_05585.
Starch <=> Maltose + Dextrin. Starch <=> Dextrin + Maltose (R02112, EC 3.2.1.133). Catalysed by cyclomaltodextrinase / maltogenic alpha-amylase / neopullulanase: MUO_10915.
Maltodextrin <=> Maltose. Maltodextrin + H2O <=> Maltose (R11262, EC 3.2.1.133). Catalysed by cyclomaltodextrinase / maltogenic alpha-amylase / neopullulanase: MUO_10915.
L-Homoserine <=> O-Succinyl-L-homoserine. Succinyl-CoA + L-Homoserine <=> CoA + O-Succinyl-L-homoserine (R01777, EC 2.3.1.46). Catalysed by homoserine O-acetyltransferase/O-succinyltransferase: metX (MUO_03220).
O-Succinyl-L-homoserine <=> Succinate + L-Cystathionine. O-Succinyl-L-homoserine + L-Cysteine <=> L-Cystathionine + Succinate (R03260, EC 2.5.1.48). Catalysed by cystathionine gamma-synthase: MUO_08640.
L-Threonine <=> 2-Oxobutanoate. L-Threonine <=> 2-Oxobutanoate + Ammonia (R00996, EC 4.3.1.19). Catalysed by threonine dehydratase: MUO_10175.
Fe-coproporphyrin III <=> Coproporphyrin III. Fe-coproporphyrin III + 2 H+ <=> Coproporphyrin III + Fe2+ (R11329, EC 4.99.1.9). Catalysed by protoporphyrin/coproporphyrin ferrochelatase: MUO_11350.
Aminofructose 6-phosphate <=> Iminoerythrose 4-phosphate. Aminofructose 6-phosphate + D-Ribose 5-phosphate <=> Iminoerythrose 4-phosphate + Sedoheptulose 7-phosphate (R06590, EC 2.2.1.1). Catalysed by transketolase: MUO_01895, MUO_05435, MUO_05440, MUO_06750, MUO_13315.
AMP <=> ADP. ATP + AMP <=> 2 ADP (R00127, EC 2.7.4.3). Catalysed by adenylate kinase: adk (MUO_13040).
IMP <=> 1-(5'-Phosphoribosyl)-5-formamido-4-imidazolecarboxamide. IMP + H2O <=> 1-(5'-Phosphoribosyl)-5-formamido-4-imidazolecarboxamide (R01127, EC 3.5.4.10). Catalysed by phosphoribosylaminoimidazolecarboxamide formyltransferase / IMP cyclohydrolase: purH (MUO_09065).
IMP <=> Xanthosine 5'-phosphate. IMP + NAD+ + H2O <=> Xanthosine 5'-phosphate + NADH + H+ (R01130, EC 1.1.1.205). Catalysed by IMP dehydrogenase: MUO_00845, MUO_13855.
Xanthosine 5'-phosphate <=> Xanthine. Xanthosine 5'-phosphate + Diphosphate <=> Xanthine + 5-Phospho-alpha-D-ribose 1-diphosphate (R02142, EC 2.4.2.22, 2.4.2.8). Catalysed by hypoxanthine phosphoribosyltransferase: MUO_01240; xanthine phosphoribosyltransferase: MUO_09670.
Xanthosine <=> Xanthine. Xanthosine + Orthophosphate <=> Xanthine + alpha-D-Ribose 1-phosphate (R02297, EC 2.4.2.1). Catalysed by purine-nucleoside phosphorylase: MUO_10020; purine-nucleoside phosphorylase: deoD (MUO_09525).
L-Asparagine <=> L-Aspartate. L-Asparagine + H2O <=> L-Aspartate + Ammonia (R00485, EC 3.5.1.1). Catalysed by L-asparaginase: MUO_09950.
L-Asparagine <=> L-Aspartate. ATP + L-Aspartate + L-Glutamine + H2O <=> AMP + Diphosphate + L-Asparagine + L-Glutamate (R00578, EC 6.3.5.4). Catalysed by asparagine synthase (glutamine-hydrolysing): MUO_08555.
(S)-Lactate <=> Pyruvate. (S)-Lactate + NAD+ <=> Pyruvate + NADH + H+ (R00703, EC 1.1.1.27). Catalysed by L-lactate dehydrogenase: ldh (MUO_01195), MUO_07900, MUO_08575.
Ethanol <=> Acetaldehyde. Ethanol + NAD+ <=> Acetaldehyde + NADH + H+ (R00754, EC 1.1.1.1). Catalysed by acetaldehyde dehydrogenase / alcohol dehydrogenase: MUO_08395.
5-Phosphoribosylamine <=> 5-Phospho-alpha-D-ribose 1-diphosphate. 5-Phosphoribosylamine + Diphosphate + L-Glutamate <=> L-Glutamine + 5-Phospho-alpha-D-ribose 1-diphosphate + H2O (R01072, EC 2.4.2.14). Catalysed by amidophosphoribosyltransferase: MUO_09080.
L-Leucine <=> 4-Methyl-2-oxopentanoate. L-Leucine + 2-Oxoglutarate <=> 4-Methyl-2-oxopentanoate + L-Glutamate (R01090, EC 2.6.1.42). Catalysed by branched-chain amino acid aminotransferase: MUO_05165.
alpha-D-Glucose <=> beta-D-Glucose (R01602, EC 5.1.3.3). Catalysed by aldose 1-epimerase: MUO_12360.
beta-D-Glucose <=> beta-D-Glucose 6-phosphate. ATP + beta-D-Glucose <=> ADP + beta-D-Glucose 6-phosphate (R01600, EC 2.7.1.2). Catalysed by glucokinase: MUO_06915.
Apo-[acyl-carrier protein] <=> Acyl-carrier protein. CoA + Apo-[acyl-carrier protein] <=> Adenosine 3',5'-bisphosphate + Acyl-carrier protein (R01625, EC 2.7.8.7). Catalysed by holo-[acyl-carrier protein] synthase: acpS (MUO_04690).
alpha-D-Glucose <=> alpha-D-Glucose 6-phosphate. ATP + alpha-D-Glucose <=> ADP + alpha-D-Glucose 6-phosphate (R01786, EC 2.7.1.2). Catalysed by glucokinase: MUO_06915.
N-Acetylornithine <=> N-Acetyl-L-glutamate 5-semialdehyde. N-Acetylornithine + 2-Oxoglutarate <=> N-Acetyl-L-glutamate 5-semialdehyde + L-Glutamate (R02283, EC 2.6.1.11). Catalysed by acetylornithine/N-succinyldiaminopimelate aminotransferase: argD (MUO_08170).
Prunasin <=> Mandelonitrile. Prunasin + H2O <=> Mandelonitrile + D-Glucose (R02558, EC 3.2.1.21). Catalysed by beta-glucosidase: MUO_08885, MUO_13980; beta-glucosidase: MUO_02035.
N6-Acetyl-LL-2,6-diaminoheptanedioate <=> LL-2,6-Diaminoheptanedioate. N6-Acetyl-LL-2,6-diaminoheptanedioate + H2O <=> Acetate + LL-2,6-Diaminoheptanedioate (R02733, EC 3.5.1.47). Catalysed by N-acetyldiaminopimelate deacetylase: MUO_05335.
Prunasin <=> Amygdalin. Prunasin + D-Glucose <=> Amygdalin + H2O (R02985, EC 3.2.1.21). Catalysed by beta-glucosidase: MUO_08885, MUO_13980; beta-glucosidase: MUO_02035.
Links (S)-2-Methylbutanoyl-CoA and CoA. (S)-2-Methylbutanoyl-CoA + Enzyme N6-(dihydrolipoyl)lysine <=> CoA + [Dihydrolipoyllysine-residue (2-methylpropanoyl)transferase] S-(2-methylbutanoyl)dihydrolipoyllysine (R03174, EC 2.3.1.168). Catalysed by 2-oxoisovalerate dehydrogenase E2 component (dihydrolipoyl transacylase): MUO_07090.
5-Phosphoribosylamine <=> 5'-Phosphoribosylglycinamide. ATP + 5-Phosphoribosylamine + Glycine <=> ADP + Orthophosphate + 5'-Phosphoribosylglycinamide (R04144, EC 6.3.4.13). Catalysed by phosphoribosylamine---glycine ligase: MUO_09060.
5'-Phosphoribosylglycinamide <=> 5'-Phosphoribosyl-N-formylglycinamide. 10-Formyltetrahydrofolate + 5'-Phosphoribosylglycinamide <=> Tetrahydrofolate + 5'-Phosphoribosyl-N-formylglycinamide (R04325, EC 2.1.2.2). Catalysed by phosphoribosylglycinamide formyltransferase 1: MUO_09070.
5'-Phosphoribosyl-N-formylglycinamide <=> 2-(Formamido)-N1-(5'-phosphoribosyl)acetamidine. ATP + 5'-Phosphoribosyl-N-formylglycinamide + L-Glutamine + H2O <=> ADP + Orthophosphate + 2-(Formamido)-N1-(5'-phosphoribosyl)acetamidine + L-Glutamate (R04463, EC 6.3.5.3). Catalysed by phosphoribosylformylglycinamidine synthase subunit PurS: MUO_09095; phosphoribosylformylglycinamidine synthase subunit PurQ / glutaminase: MUO_09090; phosphoribosylformylglycinamidine synthase subunit PurL: MUO_09085.
2-(Formamido)-N1-(5'-phosphoribosyl)acetamidine <=> Aminoimidazole ribotide. ATP + 2-(Formamido)-N1-(5'-phosphoribosyl)acetamidine <=> ADP + Orthophosphate + Aminoimidazole ribotide (R04208, EC 6.3.3.1). Catalysed by phosphoribosylformylglycinamidine cyclo-ligase: MUO_09075.
Aminoimidazole ribotide <=> 5-Carboxyamino-1-(5-phospho-D-ribosyl)imidazole. ATP + Aminoimidazole ribotide + HCO3- <=> ADP + Orthophosphate + 5-Carboxyamino-1-(5-phospho-D-ribosyl)imidazole (R07404, EC 6.3.4.18). Catalysed by 5-(carboxyamino)imidazole ribonucleotide synthase: MUO_09110.
5-Carboxyamino-1-(5-phospho-D-ribosyl)imidazole <=> 1-(5-Phospho-D-ribosyl)-5-amino-4-imidazolecarboxylate (R07405, EC 5.4.99.18). Catalysed by 5-(carboxyamino)imidazole ribonucleotide mutase: MUO_09115.
1-(5-Phospho-D-ribosyl)-5-amino-4-imidazolecarboxylate <=> 1-(5'-Phosphoribosyl)-5-amino-4-(N-succinocarboxamide)-imidazole. ATP + 1-(5-Phospho-D-ribosyl)-5-amino-4-imidazolecarboxylate + L-Aspartate <=> ADP + Orthophosphate + 1-(5'-Phosphoribosyl)-5-amino-4-(N-succinocarboxamide)-imidazole (R04591, EC 6.3.2.6). Catalysed by phosphoribosylaminoimidazole-succinocarboxamide synthase: MUO_09100.
1-(5'-Phosphoribosyl)-5-amino-4-(N-succinocarboxamide)-imidazole <=> 1-(5'-Phosphoribosyl)-5-amino-4-imidazolecarboxamide. 1-(5'-Phosphoribosyl)-5-amino-4-(N-succinocarboxamide)-imidazole <=> Fumarate + 1-(5'-Phosphoribosyl)-5-amino-4-imidazolecarboxamide (R04559, EC 4.3.2.2). Catalysed by adenylosuccinate lyase: MUO_09105.
1-(5'-Phosphoribosyl)-5-amino-4-imidazolecarboxamide <=> 1-(5'-Phosphoribosyl)-5-formamido-4-imidazolecarboxamide. 10-Formyltetrahydrofolate + 1-(5'-Phosphoribosyl)-5-amino-4-imidazolecarboxamide <=> Tetrahydrofolate + 1-(5'-Phosphoribosyl)-5-formamido-4-imidazolecarboxamide (R04560, EC 2.1.2.3). Catalysed by phosphoribosylaminoimidazolecarboxamide formyltransferase / IMP cyclohydrolase: purH.
N6-Acetyl-LL-2,6-diaminoheptanedioate <=> N-Acetyl-L-2-amino-6-oxopimelate. N6-Acetyl-LL-2,6-diaminoheptanedioate + 2-Oxoglutarate <=> N-Acetyl-L-2-amino-6-oxopimelate + L-Glutamate (R04467, EC 2.6.1.-). Catalysed by aminotransferase: MUO_05305.
2-Octaprenyl-6-methoxy-1,4-benzoquinone <=> 2-Octaprenyl-3-methyl-6-methoxy-1,4-benzoquinone. 2-Octaprenyl-6-methoxy-1,4-benzoquinone + S-Adenosyl-L-methionine <=> 2-Octaprenyl-3-methyl-6-methoxy-1,4-benzoquinone + S-Adenosyl-L-homocysteine (R04990). Catalysed by demethylmenaquinone methyltransferase / 2-methoxy-6-polyprenyl-1,4-benzoquinol methylase: ubiE.
Links Sinigrin and Sinigrin-6-phosphate. Sinigrin + Protein N(pi)-phospho-L-histidine <=> Sinigrin-6-phosphate + Protein histidine (R13791, EC 2.7.1.-). Catalysed by beta-glucoside PTS system EIICBA component: MUO_00155, MUO_05450, MUO_13925.
UDP-glucose <=> D-Glucose 1-phosphate. UTP + D-Glucose 1-phosphate <=> Diphosphate + UDP-glucose (R00289, EC 2.7.7.9). Catalysed by UTP--glucose-1-phosphate uridylyltransferase: MUO_05665.
D-Fructose <=> D-Fructose 6-phosphate. ATP + D-Fructose <=> ADP + D-Fructose 6-phosphate (R00760, EC 2.7.1.4). Catalysed by fructokinase: MUO_04320.
Sucrose <=> D-Fructose. Sucrose + H2O <=> D-Fructose + D-Glucose (R00801, EC 3.2.1.20). Catalysed by alpha-glucosidase: MUO_01060.
(S)-3-Methyl-2-oxopentanoic acid + Enzyme N6-(lipoyl)lysine <=> [Dihydrolipoyllysine-residue (2-methylpropanoyl)transferase] S-(2-methylbutanoyl)dihydrolipoyllysine + CO2 (R04225, EC 1.2.4.4). Catalysed by 2-oxoisovalerate dehydrogenase E1 component subunit alpha: MUO_07080; 2-oxoisovalerate dehydrogenase E1 component subunit beta: MUO_07085.
Enzyme N6-(dihydrolipoyl)lysine + NAD+ <=> Enzyme N6-(lipoyl)lysine + NADH + H+ (R07618, EC 1.8.1.4). Catalysed by dihydrolipoyl dehydrogenase: MUO_05550, MUO_07075.
Sinigrin-6-phosphate + H2O <=> Allyl isothiocyanate + Sulfate + D-Glucose 6-phosphate (R13792, EC 3.2.1.86). Catalysed by 6-phospho-beta-glucosidase: MUO_00110, MUO_01470, MUO_01545, MUO_01770, MUO_03120, MUO_04865, MUO_13870, MUO_13920.

Other genes on the map
MUO_09580: pyruvate phosphate dikinase [K01006; EC 2.7.9.1]
MUO_09290: putative phosphate acyltransferase [K03621; EC 2.3.1.274]

Name of this pathway: Biosynthesis of secondary metabolites - Listeria monocytogenes 07PF0776 (serotype 4b)
KEGG pathway lmp01110

Modules complete in this genome
Valine/isoleucine biosynthesis, pyruvate => valine / 2-oxobutanoate => isoleucine (M00019)
Cysteine biosynthesis, serine => cysteine (M00021)
Shikimate pathway, phosphoenolpyruvate + erythrose-4P => chorismate (M00022)
Tryptophan biosynthesis, chorismate => tryptophan (M00023)
C10-C20 isoprenoid biosynthesis, bacteria (M00364)
Histidine biosynthesis, PRPP => histidine (M00026)
Menaquinone biosynthesis, chorismate (+ polyprenyl-PP) => menaquinol (M00116)
Pantothenate biosynthesis, valine/L-aspartate => pantothenate (M00119)
Threonine biosynthesis, aspartate => homoserine => threonine (M00018)
C5 isoprenoid biosynthesis, non-mevalonate pathway (M00096)
Leucine biosynthesis, 2-oxoisovalerate => 2-oxoisocaproate (M00432)
